AGORA 1.03 Yersinia rohdei ATCC 43380: Purine synthesis
Organism: Yersinia rohdei ATCC 43380
13 reactions and 13 genes.

1. adenylsuccinate lyase, EC 4.3.2.2
   N6-(1,2-Dicarboxyethyl)-AMP <=> AMP + Fumarate  (cytosol)
   Genes: 527004.3.peg.335

2. adenylosuccinate lyase, EC 4.3.2.2
   (S)-2-[5-Amino-1-(5-phospho-D-ribosyl)imidazole-4-carboxamido]succinate <=> 5-Amino-1-(5-Phospho-D-ribosyl)imidazole-4-carboxamide + Fumarate  (cytosol)
   Genes: 527004.3.peg.335

3. Phosphoribosylaminoimidazolecarboxamide Formyltransferase, EC 2.1.2.3
   10-Formyltetrahydrofolate + 5-Amino-1-(5-Phospho-D-ribosyl)imidazole-4-carboxamide <=> 5-Formamido-1-(5-phospho-D-ribosyl)imidazole-4-carboxamide + 5,6,7,8-Tetrahydrofolate  (cytosol)
   Genes: 527004.3.peg.3603

4. IMP Cyclohydrolase, EC 2.1.2.3, 3.5.4.10
   H2O + IMP <=> 5-Formamido-1-(5-phospho-D-ribosyl)imidazole-4-carboxamide  (cytosol)
   Genes: 527004.3.peg.3603

5. Glutamine Phosphoribosyldiphosphate Amidotransferase, EC 2.4.2.14
   L-glutamine + H2O + 5-Phospho-alpha-D-ribose 1-diphosphate => L-glutamate(1-) + Diphosphate + 5-Phospho-beta-D-ribosylamine  (cytosol)
   Genes: 527004.3.peg.2028

6. phosphoribosylglycinamide synthetase
   ATP + Glycine + 5-Phospho-beta-D-ribosylamine => ADP + N1-(5-Phospho-D-ribosyl)glycinamide + H+ + phosphate  (cytosol)
   Genes: 527004.3.peg.3602

7. phosphoribosylglycinamide formyltransferase, irreversible
   10-Formyltetrahydrofolate + N1-(5-Phospho-D-ribosyl)glycinamide => N2-Formyl-N1-(5-phospho-D-ribosyl)glycinamide + H+ + 5,6,7,8-Tetrahydrofolate  (cytosol)
   Genes: 527004.3.peg.270 or 527004.3.peg.2862

8. Phosphoribosylformylglycinamidine Synthase, EC 6.3.5.3
   ATP + N2-Formyl-N1-(5-phospho-D-ribosyl)glycinamide + L-glutamine + H2O => ADP + 2-(Formamido)-N1-(5-phospho-D-ribosyl)acetamidine + L-glutamate(1-) + H+ + phosphate  (cytosol)
   Genes: 527004.3.peg.1094

9. phosphoribosylaminoimidazole synthase, EC 6.3.3.1
   ATP + 2-(Formamido)-N1-(5-phospho-D-ribosyl)acetamidine => ADP + 5-amino-1-(5-phospho-D-ribosyl)imidazole + 2 H+ + phosphate  (cytosol)
   Genes: 527004.3.peg.2861

10. Phosphoribosylaminoimidazole carboxylase
   5-amino-1-(5-phospho-D-ribosyl)imidazole + ATP + Bicarbonate => 5-amino-1-(5-phospho-D-ribosyl)imidazole-4-carboxylate + ADP + H+ + phosphate  (cytosol)
   Genes: 527004.3.peg.1826 or 527004.3.peg.1827

11. phosphoribosylaminoimidazolesuccinocarboxamide synthase, EC 6.3.2.6
   5-amino-1-(5-phospho-D-ribosyl)imidazole-4-carboxylate + L-aspartate(1-) + ATP => (S)-2-[5-Amino-1-(5-phospho-D-ribosyl)imidazole-4-carboxamido]succinate + ADP + H+ + phosphate  (cytosol)
   Genes: 527004.3.peg.2849

12. GAR transformylase-T, EC 2.1.2, 2.1.2.-
   ATP + Formate + N1-(5-Phospho-D-ribosyl)glycinamide => ADP + N2-Formyl-N1-(5-phospho-D-ribosyl)glycinamide + H+ + phosphate  (cytosol)
   Genes: g.2092.peg.1260

13. Insosine Kinase, EC 2.7.1.73
   ATP + Inosine => ADP + H+ + IMP  (cytosol)
   Genes: g.2092.peg.627

Genes: 527004.3.peg.335, 527004.3.peg.3603, 527004.3.peg.1826, 527004.3.peg.1827, 527004.3.peg.270, 527004.3.peg.2862, g.2092.peg.1260, 527004.3.peg.2028, g.2092.peg.627, 527004.3.peg.3602, 527004.3.peg.2861, 527004.3.peg.2849, 527004.3.peg.1094